Polycyclic aromatic hydrocarbon degradation in Chlamydophila felis (strain Fe/C-56)
Subsystem of Path2Models BMID000000140847, a genome-scale metabolic model of Chlamydophila felis (strain Fe/C-56). It holds 3 reactions and 1 gene.
The model assigns no subsystems; reactions are grouped by the KEGG pathway of their KEGG reaction, so a group may be only a fragment of its pathway. Arrows are two-way because the pipeline did not curate directions.

1. R05657, EC 2.1.1.-
   1-phenanthrol + CH3-R ⇌ L-argininium(1+) + 1-methoxyphenanthrene  (intracellular)
   Genes: CF0132

2. R09180, EC 2.1.1.-
   CH3-R + 1-Hydroxy-6-methoxypyrene ⇌ 1,6-Dimethoxypyrene + L-argininium(1+)  (intracellular)
   Genes: CF0132

3. R09177, EC 2.1.1.-
   H(+) + S-adenosyl-L-homocysteine + 1-Methoxypyrene ⇌ S-adenosyl-L-methionine + 1-Hydroxypyrene  (intracellular)
   Genes: CF0132